One subsystem of AGORA2 Staphylococcus epidermidis RP62A, a genome-scale metabolic model of Staphylococcus epidermidis RP62A, version 2.01: 10 reactions and 9 genes.

- 2-trans,6-trans,10-trans-geranylgeranyl diphosphate(3-) + Isopentenyl diphosphate → all-trans-Pentaprenyl diphosphate + Diphosphate in the cytosol. geranylgeranyltranstransferase (EC 2.5.1.81), encoded by SERP_RS05180 or SERP_RS05190. MetaNetX MNXR71442.
- Isopentenyl diphosphate + all-trans-Pentaprenyl diphosphate → all-trans-Hexaprenyl diphosphate + Diphosphate in the cytosol. trans-pentaprenyltranstransferase (EC 2.5.1.90), encoded by SERP_RS05180 or SERP_RS05190. MetaNetX MNXR74519.
- all-trans-Hexaprenyl diphosphate + Isopentenyl diphosphate → all-trans-Heptaprenyl diphosphate + Diphosphate in the cytosol. trans-hexaprenyltranstransferase (EC 2.5.1.30), encoded by SERP_RS05190 and SERP_RS05180. MetaNetX MNXR69238.
- all-trans-Heptaprenyl diphosphate + Isopentenyl diphosphate → all-trans-Octaprenyl diphosphate + Diphosphate in the cytosol. all-trans-Heptaprenyltransferase (EC 2.5.1.90), no gene assigned. MetaNetX MNXR74518.
- Dimethylallyl diphosphate + Leachianone G ⇌ Diphosphate + Sophoraflavanone G in the cytosol. dimethylallyl-diphosphate:leachianone-G 2-dimethylallyltransferase, encoded by SERP_RS04380.
- 2-C-methyl-D-erythritol 4-phosphate + CTP + H+ → 4-(cytidine 5-diphospho)-2-C-methyl-D-erythritol + Diphosphate in the cytosol. 2-C-methyl-D-erythritol 4-phosphate cytidylyltransferase (EC 2.7.7.60), encoded by SERP_RS01175 or WP_002445744.1. MetaNetX MNXR69431.
- 4-(cytidine 5-diphospho)-2-C-methyl-D-erythritol + ATP → 2-phospho-4-(cytidine 5-diphospho)-2-C-methyl-D-erythritol + ADP + H+ in the cytosol. 4-(cytidine 5-diphospho)-2-C-methyl-D-erythritol kinase (EC 2.7.1.148), encoded by SERP_RS00785. MetaNetX MNXR1102.
- Dimethylallyl diphosphate + Naringenin ⇌ Flavaprenin + Diphosphate in the cytosol. dimethylallyl-diphosphate:naringenin 8-dimethylallyltransferase, encoded by SERP_RS03205.
- H2O + O2 + Prenyl-L-cysteine → L-cysteine + Hydrogen peroxide + Prenal in the cytosol. S-prenyl-L-cysteine:oxygen oxidoreductase, encoded by WP_002456531.1 or msrA [WP_001831118.1].
- Farnesyl diphosphate + 4 Isopentenyl diphosphate → all-trans-Heptaprenyl diphosphate + 4 Diphosphate in the cytosol. prenyl transferase (EC 2.5.1.30), no gene assigned.

Subsystem: Terpenoid backbone biosynthesis